Thiamine metabolism in Bifidobacterium longum subsp. infantis
Subsystem of Bifidobacterium longum infantis ATCC 15697 (SysBioengLab/iLR578), a genome-scale metabolic model of Bifidobacterium longum subsp. infantis. It holds 8 reactions and 10 genes.

reaction | equation | compartment | EC | gene rule | PMID
AMPMS2: 4-amino-2-methyl-5-phosphomethylpyrimidine synthetase | 5-amino-1-(5-phospho-D-ribosyl)imidazole + H2O + NAD+ → 4-Amino-2-methyl-5-phosphomethylpyrimidine + 2 Formate + 3 H+ + NADH | cytoplasm | - | Blon_2432 | -
PMPK: phosphomethylpyrimidine kinase | 4-Amino-2-methyl-5-phosphomethylpyrimidine + ATP → 2-Methyl-4-amino-5-hydroxymethylpyrimidine diphosphate + ADP | cytoplasm | 2.7.4.7 | Blon_0794 | -
TMPPP: thiamine-phosphate diphosphorylase | 2-Methyl-4-amino-5-hydroxymethylpyrimidine diphosphate + 4-Methyl-5-(2-phosphoethyl)-thiazole + H+ → Diphosphate + Thiamin monophosphate | cytoplasm | 2.5.1.3 | Blon_0796 | -
THZPSN: thiazole phosphate synthesis | ATP + L-cysteine + 1-deoxy-D-xylulose 5-phosphate + L-tyrosine → 4-Hydroxy-benzyl alcohol + 4-Methyl-5-(2-phosphoethyl)-thiazole + L-alanine + AMP + CO2 + H2O + H+ + Diphosphate | cytoplasm | - | Blon_1871 and Blon_1872 and Blon_1873 and Blon_0913 | -
TMDPK: Thiamin Pyrophosphokinase (Ec 2.7.6.2) | ATP + Thiamin → AMP + H+ + Thiamine diphosphate | cytoplasm | 2.7.6.2 | Blon_0901 | -
TMN: thiaminase | H2O + Thiamin → 4-Amino-5-hydroxymethyl-2-methylpyrimidine + 4-Methyl-5-(2-hydroxyethyl)-thiazole + H+ | cytoplasm | 3.5.99.2 | Blon_1460 | -
HMPK1: hydroxymethylpyrimidine kinase (ATP) | 4-Amino-5-hydroxymethyl-2-methylpyrimidine + ATP → 4-Amino-2-methyl-5-phosphomethylpyrimidine + ADP + H+ | cytoplasm | 2.7.1.49 | Blon_0794 | -
HETZK: hydroxyethylthiazole kinase | 4-Methyl-5-(2-hydroxyethyl)-thiazole + ATP → 4-Methyl-5-(2-phosphoethyl)-thiazole + ADP + H+ | cytoplasm | 2.7.1.50 | Blon_0797 | -

Genes: Blon_2432, Blon_0797, Blon_0794, Blon_1871, Blon_1872, Blon_1873, Blon_0913, Blon_0901, Blon_1460, Blon_0796